# Carbon metabolism - Wolbachia endosymbiont of Liriomyza huidobrensis wLhui
KEGG pathway wenl01200
Organism: Wolbachia endosymbiont of Liriomyza huidobrensis wLhui (Prokaryotes > Bacteria > Alphaproteobacteria > Rickettsiales)
The steps and any description are KEGG's general ones. This genome's genes are matched to them by orthology.
Only part of this genome's gene assignments is listed here.
Class: Pathway map

[Reactions]
  Fumarate <=> (S)-Malate. (S)-Malate <=> Fumarate + H2O (R01082, EC 4.2.1.2). Catalysed by fumarate hydratase, class II: fumC (ACFDSB_01230).
  Succinate <=> Succinyl-CoA. ATP + Succinate + CoA <=> ADP + Orthophosphate + Succinyl-CoA (R00405, EC 6.2.1.5). Catalysed by succinyl-CoA synthetase alpha subunit: sucD (ACFDSB_04480); succinyl-CoA synthetase beta subunit: sucC (ACFDSB_04485).
  Glycine => Ammonia. Glycine + Tetrahydrofolate + NAD+ <=> 5,10-Methylenetetrahydrofolate + Ammonia + CO2 + NADH + H+ (R01221, EC 1.4.1.27). Catalysed by dihydrolipoyl dehydrogenase: lpdA (ACFDSB_00405), lpdA (ACFDSB_01840).
  Dihydrolipoylprotein => Lipoylprotein. Dihydrolipoylprotein + NAD+ <=> Lipoylprotein + NADH + H+ (R03815, EC 1.8.1.4). Catalysed by dihydrolipoyl dehydrogenase: lpdA.
  Pyruvate => Acetyl-CoA. Pyruvate + CoA + NAD+ <=> Acetyl-CoA + CO2 + NADH + H+ (R00209, EC 1.2.1.104). Catalysed by dihydrolipoyl dehydrogenase: lpdA.
  2-Oxoglutarate => Succinyl-CoA. 2-Oxoglutarate + CoA + NAD+ <=> Succinyl-CoA + CO2 + NADH + H+ (R08549, EC 1.2.1.105). Catalysed by dihydrolipoyl dehydrogenase: lpdA.
